A KEGG organism pathway
Organism: Psychrobacter sp. YP14 (Prokaryotes > Bacteria > other Gammaproteobacteria > Psychrobacter)
The steps and any description are KEGG's general ones. This genome's genes are matched to them by orthology.

Reactions
  L-Tyrosine <=> 3-(4-Hydroxyphenyl)pyruvate. L-Tyrosine + 2-Oxoglutarate <=> 3-(4-Hydroxyphenyl)pyruvate + L-Glutamate (R00734, EC 2.6.1.57, 2.6.1.9). Catalysed by histidinol-phosphate aminotransferase: DLE54_02590, DLE54_06110; aromatic-amino-acid transaminase: DLE54_01175.
  Prephenate => 3-(4-Hydroxyphenyl)pyruvate. Prephenate + NAD+ <=> 3-(4-Hydroxyphenyl)pyruvate + CO2 + NADH + H+ (R01728, EC 1.3.1.12). Catalysed by cyclohexadieny/prephenate dehydrogenase / 3-phosphoshikimate 1-carboxyvinyltransferase: DLE54_06105.

The pathway described above: Novobiocin biosynthesis - Psychrobacter sp. YP14
KEGG pathway psyy00401
Class: Metabolism > Biosynthesis of other secondary metabolites
